Enterobacter-Hormaechei (paromita98/RECONSTRUCTION-OF-GENOME-SCALE-METABOLIC-MODEL): mevalonate pathway III (archaea)
Organism: Enterobacter hormaechei
4 reactions and 8 genes.

1. Acetyl-CoA:acetyl-CoA C-acetyltransferase (rxn00178_c0), EC 2.3.1.16, 2.3.1.9
   2 Acetyl-CoA <=> CoA + Acetoacetyl-CoA  (cytosol)
   Genes: NZ_CP035385_1_2227434_2228636 or NZ_CP035385_1_3339826_3338519 or NZ_CP035385_1_3798808_3797645 or NZ_CP035385_1_45857_47017 or NZ_CP035385_1_4611941_4613101

2. Isopentenyl-diphosphate delta3-delta2-isomerase (rxn00830_c0), EC 5.3.3.2
   Isopentenyldiphosphate <=> DMAPP  (cytosol)
   Genes: NZ_CP035385_1_3826138_3826665

3. butanoyl-CoA:acetyl-CoA C-butanoyltransferase (rxn00874_c0), EC 2.3.1.16, 2.3.1.9
   Acetyl-CoA + Butyryl-CoA <=> CoA + 3-Oxohexanoyl-CoA  (cytosol)
   Genes: NZ_CP035385_1_2227437_2228636 or NZ_CP035385_1_3798799_3797633

4. Isopentenyl phosphate isomerase (rxn13773_c0), EC 5.3.3.2
   Isopentenyl phosphate <=> DMAP  (cytosol)
   Genes: NZ_CP035385_1_3826138_3826665

Genes: NZ_CP035385_1_2227434_2228636, NZ_CP035385_1_3339826_3338519, NZ_CP035385_1_3798808_3797645, NZ_CP035385_1_45857_47017, NZ_CP035385_1_4611941_4613101, NZ_CP035385_1_3826138_3826665, NZ_CP035385_1_2227437_2228636, NZ_CP035385_1_3798799_3797633